ROS detoxification in Oceanobacillus picturae strain S1
Subsystem of AGORA 1.03 Oceanobacillus picturae strain S1, a genome-scale metabolic model of Oceanobacillus picturae strain S1. It holds 3 reactions and 18 genes.

- 2 H+ + 2 superoxide -> Hydrogen peroxide + O2 in the cytosol. Superoxide Dismutase (EC 1.15.1.1), encoded by (g.242144.CDS.609 or g.242144.CDS.1512) or g.242144.CDS.642 or (g.242144.CDS.1436 or g.242144.CDS.3062).
- Hydrogen peroxide + Reduced thioredoxin -> 2 H2O + Oxidized thioredoxin in the cytosol. hydrogen peroxide reductase (thioredoxin) (EC 1.11.1.15, 1.11.1.16), encoded by g.242144.CDS.1950 or g.242144.CDS.2193 or g.242144.CDS.231 or g.242144.CDS.2428 or g.242144.CDS.1232 or g.242144.CDS.1213.
- 2 Hydrogen peroxide -> 2 H2O + O2 in the cytosol. Hydrogen-Peroxide:Hydrogen-Peroxide Oxidoreductase Ec:1.11.1.6, encoded by (g.242144.CDS.2035 or g.242144.CDS.3274 or g.242144.CDS.2600 or g.242144.CDS.3570 or g.242144.CDS.415 or g.242144.CDS.2703 or g.242144.CDS.1611) or (g.242144.CDS.2703 or g.242144.CDS.415 or g.242144.CDS.1611 or g.242144.CDS.2035 or g.242144.CDS.3274 or g.242144.CDS.2600 or g.242144.CDS.3570).